Metabolic pathways - Erythrobacter sp. THAF29 (part 6 of 7)
KEGG pathway erf01100
Organism: Erythrobacter sp. THAF29 (Prokaryotes > Bacteria > Alphaproteobacteria > Erythrobacter)
Derived from the reference map by orthology, which does not show that the pathway is active here.

## Further reactions
Xanthosine 5'-phosphate <=> Xanthosine. Xanthosine 5'-phosphate + H2O <=> Xanthosine + Orthophosphate (R02719, EC 3.1.3.5). Catalysed by 5'/3'-nucleotidase: surE.
dGTP <=> dGMP. dGTP + H2O <=> dGMP + Diphosphate (R01855, EC 3.6.1.-). Catalysed by XTP/dITP diphosphohydrolase: FIU90_10080.
dGTP <=> Deoxyguanosine. dGTP + H2O <=> Deoxyguanosine + Triphosphate (R01856, EC 3.1.5.1). Catalysed by dGTPase: dgt (FIU90_06450).
Deoxyguanosine <=> dGMP. dGMP + H2O <=> Deoxyguanosine + Orthophosphate (R01968, EC 3.1.3.5). Catalysed by 5'/3'-nucleotidase: surE.
Dihydrofolate <=> Folate. Dihydrofolate + NAD+ <=> Folate + NADH + H+ (R02235, EC 1.5.1.3). Catalysed by dihydrofolate reductase: dhfrIII.
Folate <=> Tetrahydrofolate. Tetrahydrofolate + 2 NAD+ <=> Folate + 2 NADH + 2 H+ (R00937, EC 1.5.1.3). Catalysed by dihydrofolate reductase: dhfrIII.
Tetrahydrofolate <=> 10-Formyltetrahydrofolate. 10-Formyltetrahydrofolate + H2O <=> Formate + Tetrahydrofolate (R00944, EC 3.5.1.10). Catalysed by formyltetrahydrofolate deformylase: purU (FIU90_00570).
Folinic acid <=> 5,10-Methenyltetrahydrofolate. ATP + Folinic acid + H+ <=> ADP + Orthophosphate + 5,10-Methenyltetrahydrofolate (R02301, EC 6.3.3.2). Catalysed by 5-formyltetrahydrofolate cyclo-ligase: FIU90_09210.
Tetrahydrofolate <=> 10-Formyltetrahydrofolate. L-Methionyl-tRNA + 10-Formyltetrahydrofolate <=> Tetrahydrofolate + N-Formylmethionyl-tRNA (R03940, EC 2.1.2.9). Catalysed by methionyl-tRNA formyltransferase: fmt (FIU90_06175).
Tetrahydrofolate <=> 5,10-Methenyltetrahydrofolate. 5'-Phosphoribosylglycinamide + 5,10-Methenyltetrahydrofolate + H2O <=> 5'-Phosphoribosyl-N-formylglycinamide + Tetrahydrofolate (R04326, EC 2.1.2.2). Catalysed by phosphoribosylglycinamide formyltransferase 1: purN.
Folate <=> Tetrahydrofolate. Tetrahydrofolate + 2 NADP+ <=> Folate + 2 NADPH + 2 H+ (R00940, EC 1.5.1.3). Catalysed by dihydrofolate reductase: dhfrIII.
Dihydrofolate <=> Folate. Dihydrofolate + NADP+ <=> Folate + NADPH + H+ (R02236, EC 1.5.1.3). Catalysed by dihydrofolate reductase: dhfrIII.
L-Methionine <=> Methanethiol. O-Acetyl-L-homoserine + Methanethiol <=> L-Methionine + Acetate (R00651, EC 2.5.1.49). Catalysed by O-acetylhomoserine (thiol)-lyase: mdeA1 (FIU90_08855).
Thiosulfate <=> Sulfite. Thiosulfate + Cyanide ion <=> Sulfite + Thiocyanate (R01931, EC 2.8.1.1). Catalysed by thiosulfate/3-mercaptopyruvate sulfurtransferase: sseA.
AMP <=> Adenine. AMP + H2O <=> Adenine + D-Ribose 5-phosphate (R00182, EC 3.2.2.4). Catalysed by AMP nucleosidase: amn (FIU90_11315).
Adenosine <=> Adenine. Adenosine + Orthophosphate <=> Adenine + alpha-D-Ribose 1-phosphate (R01561, EC 2.4.2.1). Catalysed by purine-nucleoside/S-methyl-5'-thioadenosine phosphorylase / adenosine deaminase: yfiH.
AMP <=> Adenine. AMP + Diphosphate <=> Adenine + 5-Phospho-alpha-D-ribose 1-diphosphate (R00190, EC 2.4.2.7). Catalysed by adenine phosphoribosyltransferase: apt (FIU90_01505).
ATP <=> AMP. ATP + H2O <=> AMP + Diphosphate (R00087, EC 3.6.1.9). Catalysed by nucleoside triphosphate diphosphatase: mazG.
ATP <=> 3',5'-Cyclic AMP. ATP <=> 3',5'-Cyclic AMP + Diphosphate (R00089, EC 4.6.1.1). Catalysed by adenylate cyclase: cyaA1, cyaA2.
3',5'-Cyclic AMP <=> AMP. 3',5'-Cyclic AMP + H2O <=> AMP (R00191, EC 3.1.4.53). Catalysed by 3',5'-cyclic-AMP phosphodiesterase: cpdA (FIU90_14085).
dATP <=> dADP. dATP + Pyruvate <=> dADP + Phosphoenolpyruvate (R01138, EC 2.7.1.40). Catalysed by pyruvate kinase: ttuE, FIU90_15090.
dADP <=> dAMP. ATP + dAMP <=> ADP + dADP (R01547, EC 2.7.4.3). Catalysed by adenylate kinase: adk.
dAMP <=> Deoxyadenosine. dAMP + H2O <=> Deoxyadenosine + Orthophosphate (R02088, EC 3.1.3.5). Catalysed by 5'/3'-nucleotidase: surE.
L-Methionine <=> Methanethiol. L-Methionine + H2O <=> Methanethiol + Ammonia + 2-Oxobutanoate (R00654, EC 4.4.1.11). Catalysed by methionine-gamma-lyase: mdeA2 (FIU90_14470).
L-Methionine <=> L-Methionine S-oxide. L-Methionine + Thioredoxin disulfide + H2O <=> L-Methionine S-oxide + Thioredoxin (R02025, EC 1.8.4.14). Catalysed by L-methionine (R)-S-oxide reductase: msrC (FIU90_02275).
Cob(I)yrinate a,c diamide <=> Adenosyl cobyrinate a,c diamide. Cob(I)yrinate a,c diamide + ATP <=> Adenosyl cobyrinate a,c diamide + Triphosphate (R05220, EC 2.5.1.17). Catalysed by cob(I)alamin adenosyltransferase: FIU90_01030.
Phytyl diphosphate <=> Geranylgeranyl diphosphate. Geranylgeranyl diphosphate + 3 H+ + 3 NADPH <=> Phytyl diphosphate + 3 NADP+ (R02063, EC 1.3.1.83). Catalysed by geranylgeranyl diphosphate/geranylgeranyl-bacteriochlorophyllide a reductase: FIU90_13875.
1-(5'-Phosphoribosyl)-5-amino-4-imidazolecarboxamide <=> 5-Amino-4-imidazolecarboxyamide. 1-(5'-Phosphoribosyl)-5-amino-4-imidazolecarboxamide + Diphosphate <=> 5-Amino-4-imidazolecarboxyamide + 5-Phospho-alpha-D-ribose 1-diphosphate (R04378, EC 2.4.2.7). Catalysed by adenine phosphoribosyltransferase: apt.
all-trans-Neurosporene <=> Chloroxanthin. all-trans-Neurosporene + H2O <=> Chloroxanthin (R07532, EC 4.2.1.131). Catalysed by carotenoid 1,2-hydratase: crtC.
Chloroxanthin <=> 3,4-Dihydrospheroidene. Chloroxanthin + S-Adenosyl-L-methionine <=> 3,4-Dihydrospheroidene + S-Adenosyl-L-homocysteine (R07533, EC 2.1.1.210). Catalysed by demethylspheroidene O-methyltransferase: crtF.
Chloroxanthin <=> Demethylspheroidene (R07534, EC 1.3.99.27). Catalysed by 1-hydroxycarotenoid 3,4-desaturase: crtD.
Demethylspheroidene <=> Spheroidene. Demethylspheroidene + S-Adenosyl-L-methionine <=> Spheroidene + S-Adenosyl-L-homocysteine (R07535, EC 2.1.1.210). Catalysed by demethylspheroidene O-methyltransferase: crtF.
Spheroidene <=> Hydroxyspheroidene. Spheroidene + H2O <=> Hydroxyspheroidene (R07536, EC 4.2.1.131). Catalysed by carotenoid 1,2-hydratase: crtC.
Spheroidenone <=> Hydroxyspheroidenone. Spheroidenone + H2O <=> Hydroxyspheroidenone (R07539, EC 4.2.1.131). Catalysed by carotenoid 1,2-hydratase: crtC.
Dimethylallyl diphosphate <=> tRNA containing 6-isopentenyladenosine. Dimethylallyl diphosphate + tRNA adenine <=> Diphosphate + tRNA containing 6-isopentenyladenosine (R01122, EC 2.5.1.75). Catalysed by tRNA dimethylallyltransferase: miaA (FIU90_09515).
3-Methyl-2-oxobutanoic acid <=> L-Valine. L-Valine + H2O + NAD+ <=> 3-Methyl-2-oxobutanoic acid + Ammonia + NADH + H+ (R01434, EC 1.4.1.9). Catalysed by leucine dehydrogenase: ldh (FIU90_07890).
3-Methyl-2-oxobutanoic acid <=> [Dihydrolipoyllysine-residue (2-methylpropanoyl)transferase] S-(2-methylpropanoyl)dihydrolipoyllysine. 3-Methyl-2-oxobutanoic acid + Enzyme N6-(lipoyl)lysine <=> [Dihydrolipoyllysine-residue (2-methylpropanoyl)transferase] S-(2-methylpropanoyl)dihydrolipoyllysine + CO2 (R01701, EC 1.2.4.4). Catalysed by 2-oxoisovalerate dehydrogenase E1 component subunit alpha: bkdA1; 2-oxoisovalerate dehydrogenase E1 component subunit beta: bkdA2.
2-Oxobutanoate <=> 2-(alpha-Hydroxypropyl)thiamine diphosphate. 2-Oxobutanoate + Thiamin diphosphate <=> 2-(alpha-Hydroxypropyl)thiamine diphosphate + CO2 (R10996, EC 1.2.4.4). Catalysed by 2-oxoisovalerate dehydrogenase E1 component subunit alpha: bkdA1; 2-oxoisovalerate dehydrogenase E1 component subunit beta: bkdA2.
2-(alpha-Hydroxypropyl)thiamine diphosphate <=> Enzyme N6-(S-propyldihydrolipoyl)lysine. 2-(alpha-Hydroxypropyl)thiamine diphosphate + Enzyme N6-(lipoyl)lysine <=> Enzyme N6-(S-propyldihydrolipoyl)lysine + Thiamin diphosphate (R10997, EC 1.2.4.4). Catalysed by 2-oxoisovalerate dehydrogenase E1 component subunit alpha: bkdA1; 2-oxoisovalerate dehydrogenase E1 component subunit beta: bkdA2.
(S)-3-Methyl-2-oxopentanoic acid <=> L-Isoleucine. L-Isoleucine + NAD+ + H2O <=> (S)-3-Methyl-2-oxopentanoic acid + Ammonia + NADH + H+ (R02196, EC 1.4.1.9). Catalysed by leucine dehydrogenase: ldh.
(S)-3-Methyl-2-oxopentanoic acid <=> [Dihydrolipoyllysine-residue (2-methylpropanoyl)transferase] S-(2-methylbutanoyl)dihydrolipoyllysine. (S)-3-Methyl-2-oxopentanoic acid + Enzyme N6-(lipoyl)lysine <=> [Dihydrolipoyllysine-residue (2-methylpropanoyl)transferase] S-(2-methylbutanoyl)dihydrolipoyllysine + CO2 (R04225, EC 1.2.4.4). Catalysed by 2-oxoisovalerate dehydrogenase E1 component subunit alpha: bkdA1; 2-oxoisovalerate dehydrogenase E1 component subunit beta: bkdA2.
(S)-2-Methylbutanoyl-CoA <=> [Dihydrolipoyllysine-residue (2-methylpropanoyl)transferase] S-(2-methylbutanoyl)dihydrolipoyllysine. (S)-2-Methylbutanoyl-CoA + Enzyme N6-(dihydrolipoyl)lysine <=> CoA + [Dihydrolipoyllysine-residue (2-methylpropanoyl)transferase] S-(2-methylbutanoyl)dihydrolipoyllysine (R03174, EC 2.3.1.168). Catalysed by 2-oxoisovalerate dehydrogenase E2 component (dihydrolipoyl transacylase): bkdB.
D-Fructose 1-phosphate <=> Glycerone phosphate. D-Fructose 1-phosphate <=> Glycerone phosphate + D-Glyceraldehyde (R02568, EC 4.1.2.13). Catalysed by fructose-bisphosphate aldolase, class I: fda.
D-Mannose <=> D-Mannose 6-phosphate. Protein N(pi)-phospho-L-histidine + D-Mannose <=> Protein histidine + D-Mannose 6-phosphate (R02630, EC 2.7.1.191). Catalysed by mannose PTS system EIIA component: manX (FIU90_06215).
beta-D-Glucose <=> beta-D-Glucose 6-phosphate. ATP + beta-D-Glucose <=> ADP + beta-D-Glucose 6-phosphate (R01600, EC 2.7.1.2). Catalysed by glucokinase: glk.
CTP <=> CMP. CTP + H2O <=> CMP + Diphosphate (R00515, EC 3.6.1.9, 3.6.1.-). Catalysed by nucleoside triphosphate diphosphatase: mazG; nucleoside triphosphate pyrophosphatase: yceF (FIU90_02345), yhdE (FIU90_06610).
CMP <=> Cytidine. CMP + H2O <=> Cytidine + Orthophosphate (R00511, EC 3.1.3.5). Catalysed by 5'/3'-nucleotidase: surE.
Cytidine <=> Uridine. Cytidine + H2O <=> Uridine + Ammonia (R01878, EC 3.5.4.5). Catalysed by cytidine deaminase: cdd (FIU90_00165).
CDP <=> CMP. ATP + CMP <=> ADP + CDP (R00512, EC 2.7.4.25). Catalysed by CMP/dCMP kinase: cmk (FIU90_11455).
dCTP <=> dUTP. dCTP + H2O <=> dUTP + Ammonia (R02325, EC 3.5.4.13). Catalysed by dCTP deaminase: dcd (FIU90_03830).
dUDP <=> dUMP. ATP + dUMP <=> ADP + dUDP (R02098, EC 2.7.4.9). Catalysed by dTMP kinase: tmk.
L-Serine <=> 5,10-Methylenetetrahydromethanopterin. L-Serine + 5,6,7,8-Tetrahydromethanopterin <=> 5,10-Methylenetetrahydromethanopterin + Glycine + H2O (R09099, EC 2.1.2.1). Catalysed by glycine hydroxymethyltransferase: glyA1.
N-Acetyl-D-glucosamine <=> N-Acetyl-alpha-D-glucosamine 1-phosphate. N-Acetyl-D-glucosamine + ATP <=> N-Acetyl-alpha-D-glucosamine 1-phosphate + ADP (R08968, EC 2.7.1.162, 2.7.1.-). Catalysed by N-acetylmuramate 1-kinase: FIU90_08990.
Chitobiose <=> N-Acetyl-D-glucosamine. Chitobiose + H2O <=> 2 N-Acetyl-D-glucosamine (R00022, EC 3.2.1.52). Catalysed by beta-N-acetylhexosaminidase: nagZ (FIU90_05700).
Uroporphyrinogen I <=> Coproporphyrinogen I. Uroporphyrinogen I <=> Coproporphyrinogen I + 4 CO2 (R04972, EC 4.1.1.37). Catalysed by uroporphyrinogen decarboxylase: hemE.
Protoporphyrin <=> Magnesium protoporphyrin. ATP + Protoporphyrin + Magnesium cation + H2O <=> ADP + Orthophosphate + Magnesium protoporphyrin + 2 H+ (R03877, EC 6.6.1.1). Catalysed by magnesium chelatase subunit H: cobN (FIU90_13915); magnesium chelatase subunit D: bchD (FIU90_13795); magnesium chelatase subunit I: bchI (FIU90_13790).
Magnesium protoporphyrin <=> Magnesium protoporphyrin monomethyl ester. S-Adenosyl-L-methionine + Magnesium protoporphyrin <=> S-Adenosyl-L-homocysteine + Magnesium protoporphyrin monomethyl ester (R04237, EC 2.1.1.11). Catalysed by magnesium-protoporphyrin O-methyltransferase: bchM (FIU90_13925).
Links NADPH + Magnesium protoporphyrin monomethyl ester and NADP+ + Divinylprotochlorophyllide. Magnesium protoporphyrin monomethyl ester + 3 NADPH + 3 H+ + 3 Oxygen <=> Divinylprotochlorophyllide + 3 NADP+ + 5 H2O (R10068, EC 1.14.13.81). Catalysed by magnesium-protoporphyrin IX monomethyl ester (oxidative) cyclase: FIU90_13955.
Chlorophyllide <=> Chlorophyll a. Chlorophyllide + Phytyl diphosphate <=> Chlorophyll a + Diphosphate (R06284, EC 2.5.1.62). Catalysed by chlorophyll/bacteriochlorophyll a synthase: FIU90_13885.
Protochlorophyllide <=> Chlorophyllide. Chlorophyllide + Oxidized ferredoxin + 2 ADP + 2 Orthophosphate <=> Protochlorophyllide + Reduced ferredoxin + 2 ATP + 2 H2O (R06282, EC 1.3.7.7). Catalysed by light-independent protochlorophyllide reductase subunit L: bchL (FIU90_13920); light-independent protochlorophyllide reductase subunit N: chlN (FIU90_13905); light-independent protochlorophyllide reductase subunit B: chlB2 (FIU90_13910).
Divinylprotochlorophyllide <=> Protochlorophyllide. Divinylprotochlorophyllide + NADPH + H+ <=> Protochlorophyllide + NADP+ (R06896, EC 1.3.1.75). Catalysed by divinyl chlorophyllide a 8-vinyl-reductase: FIU90_14995.
Heme <=> Heme O. Heme + H2O + trans,trans-Farnesyl diphosphate <=> Heme O + Diphosphate (R07411, EC 2.5.1.141). Catalysed by heme o synthase: ctaB (FIU90_06860).
Heme O <=> Heme A. Heme O + H2O + 2 Acceptor <=> Heme A + 2 Reduced acceptor (R07412, EC 1.17.99.9). Catalysed by heme a synthase: ctaA (FIU90_02490).
L-Proline <=> Hydroxyproline. L-Proline + 2-Oxoglutarate + Oxygen <=> Hydroxyproline + Succinate + CO2 (R01252, EC 1.14.11.2). Catalysed by prolyl 4-hydroxylase: FIU90_07130, FIU90_07880.
Hydroxyproline <=> L-1-Pyrroline-3-hydroxy-5-carboxylate. Hydroxyproline + NAD+ <=> L-1-Pyrroline-3-hydroxy-5-carboxylate + NADH + H+ (R03291, EC 1.5.1.2). Catalysed by pyrroline-5-carboxylate reductase: proC.
Hydroxyproline <=> L-1-Pyrroline-3-hydroxy-5-carboxylate. Hydroxyproline + NADP+ <=> L-1-Pyrroline-3-hydroxy-5-carboxylate + NADPH + H+ (R03293, EC 1.5.1.2). Catalysed by pyrroline-5-carboxylate reductase: proC.
UMP <=> UTP. UTP + H2O <=> UMP + Diphosphate (R00662, EC 3.6.1.9, 3.6.1.-). Catalysed by nucleoside triphosphate diphosphatase: mazG; nucleoside triphosphate pyrophosphatase: yceF, yhdE.
UMP <=> Uridine. UMP + H2O <=> Uridine + Orthophosphate (R00963, EC 3.1.3.5). Catalysed by 5'/3'-nucleotidase: surE.
Thiamin diphosphate <=> Thiamin triphosphate. Thiamin diphosphate + ADP <=> Thiamin triphosphate + AMP (R11319, EC 2.7.4.3). Catalysed by adenylate kinase: adk.
Inositol 1-phosphate <=> myo-Inositol. Inositol 1-phosphate + H2O <=> myo-Inositol + Orthophosphate (R01185, EC 3.1.3.25). Catalysed by myo-inositol-1(or 4)-monophosphatase: suhB1, suhB3.
Triacylated phosphatidyl-myo-inositol dimannoside <=> Triacylated phosphatidyl-myo-inositol trimannoside. GDP-D-mannose + Triacylated phosphatidyl-myo-inositol dimannoside <=> GDP + Triacylated phosphatidyl-myo-inositol trimannoside (R11994, EC 2.4.1.-). Catalysed by alpha-1,6-mannosyltransferase: pimC (FIU90_07195).
2-Polyprenyl-6-methoxyphenol <=> 2-Polyprenyl-6-methoxy-1,4-benzoquinone. 2-Polyprenyl-6-methoxyphenol + Oxygen <=> 2-Polyprenyl-6-methoxy-1,4-benzoquinone + H2O (R08773, EC 1.14.13.-). Catalysed by 2-octaprenyl-6-methoxyphenol hydroxylase: ubiH.
2-Polyprenyl-6-methoxy-1,4-benzoquinone <=> 2-Polyprenyl-3-methyl-6-methoxy-1,4-benzoquinone. 2-Polyprenyl-6-methoxy-1,4-benzoquinone + S-Adenosyl-L-methionine <=> 2-Polyprenyl-3-methyl-6-methoxy-1,4-benzoquinone + S-Adenosyl-L-homocysteine (R08774). Catalysed by demethylmenaquinone methyltransferase / 2-methoxy-6-polyprenyl-1,4-benzoquinol methylase: ubiE3.
2-Polyprenyl-3-methyl-6-methoxy-1,4-benzoquinone <=> 2-Polyprenyl-3-methyl-5-hydroxy-6-methoxy-1,4-benzoquinone. 2-Polyprenyl-3-methyl-6-methoxy-1,4-benzoquinone + Reduced acceptor + Oxygen <=> 2-Polyprenyl-3-methyl-5-hydroxy-6-methoxy-1,4-benzoquinone + Acceptor + H2O (R08775, EC 1.14.13.-). Catalysed by 3-demethoxyubiquinol 3-hydroxylase: coq7.
meso-2,6-Diaminoheptanedioate <=> UDP-N-acetylmuramoyl-L-alanyl-gamma-D-glutamyl-meso-2,6-diaminopimelate. ATP + UDP-N-acetylmuramoyl-L-alanyl-D-glutamate + meso-2,6-Diaminoheptanedioate <=> ADP + Orthophosphate + UDP-N-acetylmuramoyl-L-alanyl-gamma-D-glutamyl-meso-2,6-diaminopimelate (R02788, EC 6.3.2.13). Catalysed by UDP-N-acetylmuramoyl-L-alanyl-D-glutamate--2,6-diaminopimelate ligase: murE (FIU90_05880).
UDP-N-acetylmuramoyl-L-alanyl-gamma-D-glutamyl-meso-2,6-diaminopimelate <=> UDP-N-acetylmuramoyl-L-alanyl-D-glutamyl-6-carboxy-L-lysyl-D-alanyl-D-alanine. ATP + UDP-N-acetylmuramoyl-L-alanyl-gamma-D-glutamyl-meso-2,6-diaminopimelate + D-Alanyl-D-alanine <=> ADP + Orthophosphate + UDP-N-acetylmuramoyl-L-alanyl-D-glutamyl-6-carboxy-L-lysyl-D-alanyl-D-alanine (R04617, EC 6.3.2.10). Catalysed by UDP-N-acetylmuramoyl-tripeptide--D-alanyl-D-alanine ligase: murF (FIU90_05885).
UDP-N-acetylmuramoyl-L-alanyl-D-glutamyl-6-carboxy-L-lysyl-D-alanyl-D-alanine <=> Undecaprenyl-diphospho-N-acetylmuramoyl-L-alanyl-D-glutamyl-meso-2,6-diaminopimeloyl-D-alanyl-D-alanine. UDP-N-acetylmuramoyl-L-alanyl-D-glutamyl-6-carboxy-L-lysyl-D-alanyl-D-alanine + di-trans,poly-cis-Undecaprenyl phosphate <=> UMP + Undecaprenyl-diphospho-N-acetylmuramoyl-L-alanyl-D-glutamyl-meso-2,6-diaminopimeloyl-D-alanyl-D-alanine (R05630, EC 2.7.8.13). Catalysed by phospho-N-acetylmuramoyl-pentapeptide-transferase: mraY (FIU90_05890).
Undecaprenyl-diphospho-N-acetylmuramoyl-L-alanyl-D-glutamyl-meso-2,6-diaminopimeloyl-D-alanyl-D-alanine <=> Undecaprenyl-diphospho-N-acetylmuramoyl-(N-acetylglucosamine)-L-alanyl-D-glutamyl-meso-2,6-diaminopimeloyl-D-alanyl-D-alanine. Undecaprenyl-diphospho-N-acetylmuramoyl-L-alanyl-D-glutamyl-meso-2,6-diaminopimeloyl-D-alanyl-D-alanine + UDP-N-acetyl-alpha-D-glucosamine <=> Undecaprenyl-diphospho-N-acetylmuramoyl-(N-acetylglucosamine)-L-alanyl-D-glutamyl-meso-2,6-diaminopimeloyl-D-alanyl-D-alanine + UDP (R05032, EC 2.4.1.227). Catalysed by UDP-N-acetylglucosamine--N-acetylmuramyl-(pentapeptide) pyrophosphoryl-undecaprenol N-acetylglucosamine transferase: murG (FIU90_05905).
UDP-glucose <=> D-Glucose 1-phosphate. UDP-glucose + H2O <=> UMP + D-Glucose 1-phosphate (R00287, EC 3.6.1.9). Catalysed by nucleoside triphosphate diphosphatase: mazG.
Sucrose <=> D-Glucose + D-Fructose. Sucrose + H2O <=> D-Fructose + D-Glucose (R00801, EC 3.2.1.20). Catalysed by alpha-glucosidase: malL (FIU90_07240), FIU90_07260.
UDP-glucose <=> alpha,alpha'-Trehalose 6-phosphate. UDP-glucose + alpha-D-Glucose 6-phosphate <=> UDP + alpha,alpha'-Trehalose 6-phosphate (R02737, EC 2.4.1.15). Catalysed by trehalose 6-phosphate synthase: otsA (FIU90_08655).
alpha,alpha'-Trehalose 6-phosphate <=> alpha,alpha-Trehalose. alpha,alpha'-Trehalose 6-phosphate + H2O <=> alpha,alpha-Trehalose + Orthophosphate (R02778, EC 3.1.3.12). Catalysed by trehalose 6-phosphate phosphatase: otsB (FIU90_08645).
Cellobiose <=> D-Glucose. Cellobiose + H2O <=> 2 D-Glucose (R00306, EC 3.2.1.21). Catalysed by beta-glucosidase: bglX1, bglX2, bglX3.
Cellulose <=> Cellodextrin. Cellulose + H2O <=> Cellulose + Cellodextrin (R11307, EC 3.2.1.4). Catalysed by endoglucanase: celH (FIU90_14235).
Cellodextrin <=> Cellobiose. Cellodextrin + (n-2) H2O <=> (n-2) D-Glucose + Cellobiose (R02887, EC 3.2.1.21). Catalysed by beta-glucosidase: bglX1, bglX2, bglX3.
Cellodextrin <=> Cellobiose (R11308, EC 3.2.1.4). Catalysed by endoglucanase: celH.
beta-D-Glucoside <=> D-Glucose. beta-D-Glucoside + H2O <=> D-Glucose + ROH (R03527, EC 3.2.1.21). Catalysed by beta-glucosidase: bglX1, bglX2, bglX3.
O-Succinyl-L-homoserine <=> L-Homocysteine. O-Succinyl-L-homoserine + Hydrogen sulfide <=> L-Homocysteine + Succinate (R01288, EC 2.5.1.-). Catalysed by O-succinylhomoserine sulfhydrylase: metZ (FIU90_12145).
(Indol-3-yl)acetamide <=> Indole-3-acetate. (Indol-3-yl)acetamide + H2O <=> Indole-3-acetate + Ammonia (R03096, EC 3.5.1.4). Catalysed by amidase: amdA, gatA2.
3-Indoleacetonitrile <=> Indole-3-acetate. 3-Indoleacetonitrile + 2 H2O <=> Indole-3-acetate + Ammonia (R03093, EC 3.5.5.1). Catalysed by nitrilase: FIU90_11410.
L-Formylkynurenine <=> Formylanthranilate. L-Formylkynurenine + H2O <=> Formylanthranilate + L-Alanine (R03936, EC 3.7.1.3). Catalysed by kynureninase: kynU.
Formylanthranilate <=> Anthranilate. Formylanthranilate + H2O <=> Formate + Anthranilate (R00988, EC 3.5.1.9). Catalysed by arylformamidase: kynB1.
Anthranilate <=> L-Kynurenine. L-Kynurenine + H2O <=> Anthranilate + L-Alanine (R00987, EC 3.7.1.3). Catalysed by kynureninase: kynU.
3-Hydroxyanthranilate <=> Cinnavalininate. 2 3-Hydroxyanthranilate + 4 Oxygen <=> Cinnavalininate + 2 Superoxide + 2 Hydrogen peroxide + 2 H+ (R02670, EC 1.11.1.21). Catalysed by catalase-peroxidase: katG.
Nicotinate D-ribonucleotide <=> Deamino-NAD+. Deamino-NAD+ + H2O <=> AMP + Nicotinate D-ribonucleotide (R03004, EC 3.6.1.22, 3.6.1.9). Catalysed by NAD+ diphosphatase: nudC (FIU90_12415); nucleoside triphosphate diphosphatase: mazG.
Nicotinate D-ribonucleotide <=> Nicotinate D-ribonucleoside. Nicotinate D-ribonucleotide + H2O <=> Nicotinate D-ribonucleoside + Orthophosphate (R03346, EC 3.1.3.5). Catalysed by 5'/3'-nucleotidase: surE.
NAD+ <=> NADP+. ATP + NAD+ <=> ADP + NADP+ (R00104, EC 2.7.1.23). Catalysed by NAD+ kinase: ppnK (FIU90_09100).
NAD+ <=> Nicotinamide. NAD+ + Histone N6-acetyl-L-lysine + H2O <=> Nicotinamide + Histone-L-lysine + O-Acetyl-ADP-ribose + H+ (R10633, EC 2.3.1.286). Catalysed by NAD-dependent protein deacetylase/lipoamidase: cobB (FIU90_00030).
NAD+ <=> Nicotinamide. NAD+ + Protein N6-acetyl-L-lysine + H2O <=> Nicotinamide + Protein lysine + O-Acetyl-ADP-ribose + H+ (R10634, EC 2.3.1.286). Catalysed by NAD-dependent protein deacetylase/lipoamidase: cobB.
NAD+ <=> NADP+. NADPH + NAD+ + H+ <=> NADP+ + NADH + H+ (R13176, EC 7.1.1.1). Catalysed by proton-translocating NAD(P)+ transhydrogenase subunit alpha: pntAA (FIU90_06410), pntA (FIU90_06415); proton-translocating NAD(P)+ transhydrogenase subunit beta: pntB (FIU90_06420).
dGDP <=> dGTP. dGTP + Pyruvate <=> dGDP + Phosphoenolpyruvate (R01858, EC 2.7.1.40). Catalysed by pyruvate kinase: ttuE, FIU90_15090.
dGDP <=> dGMP. ATP + dGMP <=> ADP + dGDP (R02090, EC 2.7.4.8). Catalysed by guanylate kinase: gmk.
dCDP <=> dCMP. ATP + dCMP <=> ADP + dCDP (R01665, EC 2.7.4.25). Catalysed by CMP/dCMP kinase: cmk.
4-Methyl-2-oxopentanoate <=> L-Leucine. L-Leucine + H2O + NAD+ <=> 4-Methyl-2-oxopentanoate + Ammonia + NADH + H+ (R01088, EC 1.4.1.9). Catalysed by leucine dehydrogenase: ldh.
Links Enzyme N6-(lipoyl)lysine + 4-Methyl-2-oxopentanoate and [Dihydrolipoyllysine-residue (2-methylpropanoyl)transferase] S-(3-methylbutanoyl)dihydrolipoyllysine. 4-Methyl-2-oxopentanoate + Enzyme N6-(lipoyl)lysine <=> [Dihydrolipoyllysine-residue (2-methylpropanoyl)transferase] S-(3-methylbutanoyl)dihydrolipoyllysine + CO2 (R01702, EC 1.2.4.4). Catalysed by 2-oxoisovalerate dehydrogenase E1 component subunit alpha: bkdA1; 2-oxoisovalerate dehydrogenase E1 component subunit beta: bkdA2.
GDP-mannose <=> GDP-D-mannuronate. GDP-mannose + H2O + 2 NAD+ <=> GDP-D-mannuronate + 2 NADH + 2 H+ (R00880, EC 1.1.1.132). Catalysed by GDP-mannose 6-dehydrogenase: algD (FIU90_00265).
(Alginate)n <=> Oligouronide with 4-deoxy-alpha-L-erythro-hex-4-enopyranuronosyl group (R03706, EC 4.2.2.3). Catalysed by poly(beta-D-mannuronate) lyase: cslB (FIU90_09065).
L-Alanine <=> Pyruvate. L-Alanine + NAD+ + H2O <=> Pyruvate + Ammonia + NADH + H+ (R00396, EC 1.4.1.1). Catalysed by alanine dehydrogenase: ald (FIU90_13045).
L-Alanine <=> D-Alanine (R00401, EC 5.1.1.1). Catalysed by alanine racemase: alr (FIU90_10170).
4-Guanidinobutanamide <=> 4-Guanidinobutanoate. 4-Guanidinobutanamide + H2O <=> 4-Guanidinobutanoate + Ammonia (R03180, EC 3.5.1.4). Catalysed by amidase: amdA, gatA2.
Indole <=> L-Tryptophan. L-Serine + Indole <=> L-Tryptophan + H2O (R00674, EC 4.2.1.20). Catalysed by tryptophan synthase alpha chain: trpA; tryptophan synthase beta chain: trpB.
Pyridoxal phosphate <=> Pyridoxamine phosphate. Pyridoxamine phosphate + H2O + Oxygen <=> Pyridoxal phosphate + Ammonia + Hydrogen peroxide (R00277, EC 1.4.3.5). Catalysed by pyridoxamine 5'-phosphate oxidase: pdxH, FIU90_07145.
D-Glucono-1,5-lactone <=> D-Glucose. D-Glucose + Ubiquinone <=> D-Glucono-1,5-lactone + Ubiquinol (R06620, EC 1.1.5.2). Catalysed by quinoprotein glucose dehydrogenase: gcd (FIU90_05195).
2-Dehydro-3-deoxy-D-gluconate <=> (4S)-4,6-Dihydroxy-2,5-dioxohexanoate. 2-Dehydro-3-deoxy-D-gluconate + NAD+ <=> (4S)-4,6-Dihydroxy-2,5-dioxohexanoate + NADH + H+ (R01542, EC 1.1.1.127). Catalysed by 2-dehydro-3-deoxy-D-gluconate 5-dehydrogenase: kduD (FIU90_13115).
O-Phospho-L-serine <=> L-Cysteine. O-Phospho-L-serine + Hydrogen sulfide <=> L-Cysteine + Orthophosphate (R07274, EC 2.5.1.47). Catalysed by cysteine synthase: cysK1, cysK2.
Thymidine <=> dTMP. ATP + Thymidine <=> ADP + dTMP (R01567, EC 2.7.1.21). Catalysed by thymidine kinase: tdk (FIU90_13470).
dTTP <=> dTMP. dTTP + H2O <=> dTMP + Diphosphate (R11323, EC 3.6.1.9, 3.6.1.-). Catalysed by nucleoside triphosphate diphosphatase: mazG; nucleoside triphosphate pyrophosphatase: yceF, yhdE.
Thymidine <=> dTMP. dTMP + H2O <=> Thymidine + Orthophosphate (R01569, EC 3.1.3.5). Catalysed by 5'/3'-nucleotidase: surE.
Pimeloyl-CoA <=> 6-Carboxyhex-2-enoyl-CoA. Pimeloyl-CoA + NAD+ <=> 6-Carboxyhex-2-enoyl-CoA + NADH + H+ (R05311, EC 1.3.1.62). Catalysed by pimeloyl-CoA dehydrogenase large subunit: mmgC4 (FIU90_05145); pimeloyl-CoA dehydrogenase small subunit: acdA4 (FIU90_05150).
3-Oxopimeloyl-CoA <=> Glutaryl-CoA. 3-Oxopimeloyl-CoA + CoA <=> Glutaryl-CoA + Acetyl-CoA (R05586, EC 2.3.1.16). Catalysed by acetyl-CoA acyltransferase: fadA1, fadA3.
Biotin <=> Biotinyl-5'-AMP. ATP + Biotin <=> Diphosphate + Biotinyl-5'-AMP (R01074, EC 6.3.4.15). Catalysed by BirA family transcriptional regulator, biotin operon repressor / biotin---[acetyl-CoA-carboxylase] ligase: birA (FIU90_10595).
Biotinyl-5'-AMP <=> Holo-[carboxylase]. Biotinyl-5'-AMP + Apo-[carboxylase] <=> AMP + Holo-[carboxylase] (R05145, EC 6.3.4.15). Catalysed by BirA family transcriptional regulator, biotin operon repressor / biotin---[acetyl-CoA-carboxylase] ligase: birA.
HCO3- <=> CO2. HCO3- + H+ <=> CO2 + H2O (R10092, EC 4.2.1.1). Catalysed by carbonic anhydrase: icfA (FIU90_10345).
Maltose <=> D-Glucose. Maltose + H2O <=> 2 D-Glucose (R00028, EC 3.2.1.20). Catalysed by alpha-glucosidase: malL, FIU90_07260.
Tetrahydrobiopterin <=> 4a-Hydroxytetrahydrobiopterin. L-Phenylalanine + Tetrahydrobiopterin + Oxygen <=> L-Tyrosine + 4a-Hydroxytetrahydrobiopterin (R07211, EC 1.14.16.1). Catalysed by phenylalanine-4-hydroxylase: phhA.
4a-Hydroxytetrahydrobiopterin <=> Dihydrobiopterin. 4a-Hydroxytetrahydrobiopterin <=> Dihydrobiopterin + H2O (R04734, EC 4.2.1.96). Catalysed by 4a-hydroxytetrahydrobiopterin dehydratase: phhB (FIU90_05820).
Tetrahydrobiopterin <=> 7,8-Dihydrobiopterin. Tetrahydrobiopterin + NADP+ <=> 7,8-Dihydrobiopterin + NADPH + H+ (R11765, EC 1.5.1.3). Catalysed by dihydrofolate reductase: dhfrIII.
Naringenin <=> Naringenin 7-O-beta-D-glucoside. Naringenin 7-O-beta-D-glucoside + H2O <=> Naringenin + beta-D-Glucose (R13081, EC 3.2.1.21). Catalysed by beta-glucosidase: bglX1, bglX2, bglX3.
1-Hydroxy-1,2-dihydrolycopene <=> 3,4-Dihydroanhydrorhodovibrin. 1-Hydroxy-1,2-dihydrolycopene + S-Adenosyl-L-methionine <=> 3,4-Dihydroanhydrorhodovibrin + S-Adenosyl-L-homocysteine (R07527, EC 2.1.1.210). Catalysed by demethylspheroidene O-methyltransferase: crtF.
3,4-Dihydroanhydrorhodovibrin <=> 3',4'-Dihydrorhodovibrin. 3,4-Dihydroanhydrorhodovibrin + H2O <=> 3',4'-Dihydrorhodovibrin (R07528, EC 4.2.1.131). Catalysed by carotenoid 1,2-hydratase: crtC.
3',4'-Dihydrorhodovibrin <=> 3,4,3',4'-Tetrahydrospirilloxanthin. 3',4'-Dihydrorhodovibrin + S-Adenosyl-L-methionine <=> 3,4,3',4'-Tetrahydrospirilloxanthin + S-Adenosyl-L-homocysteine (R07529, EC 2.1.1.210). Catalysed by demethylspheroidene O-methyltransferase: crtF.
(S)-4-Hydroxymandelonitrile <=> Dhurrin. Dhurrin + H2O <=> (S)-4-Hydroxymandelonitrile + beta-D-Glucose (R10035, EC 3.2.1.21). Catalysed by beta-glucosidase: bglX1, bglX2, bglX3.
3-Dehydrosphinganine <=> Oxidized ceramide. 3-Dehydrosphinganine + Acyl-CoA <=> Oxidized ceramide + CoA (R13552, EC 2.3.1.-). Catalysed by bacterial ceramide synthase: FIU90_15200.
S-(Hydroxymethyl)glutathione <=> S-Formylglutathione. S-(Hydroxymethyl)glutathione + NAD+ <=> S-Formylglutathione + NADH + H+ (R06983, EC 1.1.1.284). Catalysed by S-(hydroxymethyl)glutathione dehydrogenase / alcohol dehydrogenase: flhA2, FIU90_14605.
S-Formylglutathione <=> Formate. S-Formylglutathione + H2O <=> Formate + Glutathione (R00527, EC 3.1.2.12). Catalysed by S-formylglutathione hydrolase: fghA (FIU90_04115).
Molybdoenzyme molybdenum cofactor <=> Guanylyl molybdenum cofactor. Molybdoenzyme molybdenum cofactor + GTP <=> Guanylyl molybdenum cofactor + Diphosphate (R11581, EC 2.7.7.77). Catalysed by molybdenum cofactor guanylyltransferase: mobA1 (FIU90_01675).
5-Oxoproline <=> L-Glutamate. ATP + 5-Oxoproline + 2 H2O <=> ADP + Orthophosphate + L-Glutamate (R00251, EC 3.5.2.9). Catalysed by 5-oxoprolinase (ATP-hydrolysing): apc1 (FIU90_13110).
Propanoate <=> Propanoyl-CoA. ATP + Propanoate + CoA <=> AMP + Diphosphate + Propanoyl-CoA (R00925, EC 6.2.1.1). Catalysed by acetyl-CoA synthetase: acsA.
myo-Inositol 4-phosphate <=> myo-Inositol. myo-Inositol 4-phosphate + H2O <=> myo-Inositol + Orthophosphate (R01186, EC 3.1.3.25). Catalysed by myo-inositol-1(or 4)-monophosphatase: suhB1, suhB3.
Agmatine <=> N-Carbamoylputrescine. Agmatine + H2O <=> N-Carbamoylputrescine + Ammonia (R01416, EC 3.5.3.12). Catalysed by agmatine deiminase: aguA (FIU90_03060).
